Path2Models BMID000000140424: Sulfur metabolism
Organism: Synechococcus sp. (strain JA-2-3B'a(2-13))
11 reactions and 8 genes.
The model assigns no subsystems; reactions are grouped by the KEGG pathway of their KEGG reaction, so a group may be only a fragment of its pathway. Arrows are two-way because the pipeline did not curate directions.

1. O3-acetyl-L-serine:hydrogen-sulfide 2-amino-2-carboxyethyltransferase, EC 2.5.1.47, 2.5.1.49, 2.5.1.65, 4.2.99.8
   acetate + L-cysteine zwitterion <-> O-acetyl-L-serine zwitterion + hydrogen sulfide  (intracellular)
   Genes: CYB_1982 or CYB_2315

2. acetyl-CoA:L-serine O-acetyltransferase, EC 2.3.1.30
   CoA + O-acetyl-L-serine zwitterion <-> acetyl-CoA(4-) + L-serine  (intracellular)
   Genes: CYB_2852

3. Hydrogen-sulfide:ferredoxin oxidoreductase, EC 1.8.7.1
   8 H(+) + 3 reduced ferredoxin + HSO(3)(-) <-> 3 oxidized ferredoxin + 3 H2O + hydrogen sulfide  (intracellular)
   Genes: CYB_0180

4. hydrogen-sulfide:NADP+ oxidoreductase, EC 1.8.1.2, 1.8.2.2
   3 H2O + 3 NADP(+) + hydrogen sulfide <-> 3 H(+) + 3 NADPH + HSO(3)(-)  (intracellular)
   Genes: CYB_0180

5. adenosine 3',5'-bisphosphate,sulfite:oxidized-thioredoxin oxidoreductase (3'-phosphoadenosine-5'-phosphosulfate -forming), EC 1.8.4.8
   H(+) + thioredoxin disulfide + adenosine 3',5'-bisphosphate + HSO(3)(-) <-> thioredoxin + 3'-phosphoadenosine-5'-phosphosulfate  (intracellular)
   Genes: CYB_0438

6. ATP:adenylylsulfate 3'-phosphotransferase, EC 2.7.1.25
   H(+) + 3'-phosphoadenosine-5'-phosphosulfate + ADP <-> adenosine 5'-phosphosulfate + ATP  (intracellular)
   Genes: CYB_1417 or CYB_0444

7. ATP:sulfate adenylyltransferase, EC 2.7.7.4
   H(+) + ATP + sulfate <-> diphosphate(3-) + adenosine 5'-phosphosulfate  (intracellular)
   Genes: CYB_1070

8. 3'-Phospho-5'-adenylyl sulfate 3'-phosphohydrolase, EC 3.1.3.7
   H2O + 3'-phosphoadenosine-5'-phosphosulfate <-> adenosine 5'-phosphosulfate + phosphate  (intracellular)
   Genes: CYB_0444 or CYB_1417

9. ADP:sulfate adenylyltransferase, EC 2.7.7.5
   H(+) + sulfate + ADP <-> adenosine 5'-phosphosulfate + phosphate  (intracellular)
   Genes: CYB_1070

10. Adenylylsulfate sulfohydrolase, EC 3.6.2.1
   H2O + adenosine 5'-phosphosulfate <-> 2 H(+) + AMP + sulfate  (intracellular)
   Genes: CYB_1070

11. hydrogen-sulfide:acceptor oxidoreductase, EC 1.8.99.1
   3 H2O + hydrogen sulfide + an oxidized electron acceptor <-> 6 H(+) + AH2 + HSO(3)(-)  (intracellular)
   Genes: CYB_0180